Cholesterol metabolism in Carnobacterium maltaromaticum
Subsystem of Carnobacterium_maltaromaticum_A41_bc85_testmultiplegenomes (TheMEMOLab/SalmonMicrobialGenomeAtlas_SMGA), a genome-scale metabolic model of Carnobacterium maltaromaticum. It holds 4 reactions and 4 genes.

1. Dimethylallyltranstransferase (DMATT), EC 2.5.1.1
   Dimethylallyl diphosphate + Isopentenyl diphosphate -> Geranyl diphosphate + Diphosphate  (cytosol)

2. Geranyltranstransferase (GRTT), EC 2.5.1.10
   Geranyl diphosphate + Isopentenyl diphosphate -> Farnesyl diphosphate + Diphosphate  (cytosol)
   Genes: Carnobacterium_maltaromaticum_A41_bc85__testmultiplegenomes.RAST.CDS.2516

3. Farnesyltranstransferase (Trans, Trans, Cis-Geranylgeranyl Diphosphate-Generating) (FT), EC 2.5.1.-
   Farnesyl diphosphate + Isopentenyl diphosphate -> Diphosphate + trans,trans,cis-Geranylgeranyl diphosphate  (cytosol)
   Genes: Carnobacterium_maltaromaticum_A41_bc85__testmultiplegenomes.RAST.CDS.2267 or Carnobacterium_maltaromaticum_A41_bc85__testmultiplegenomes.RAST.CDS.2266

4. (R)-Mevalonate:NADP+ Oxidoreductase (Coa Acylating) (r0488)
   CoA + (R)-mevalonate + 2 NADP+ <-> 2 H+ + Hydroxymethylglutaryl-CoA + 2 NADPH  (cytosol)
   Genes: Carnobacterium_maltaromaticum_A41_bc85__testmultiplegenomes.RAST.CDS.3715

Genes: Carnobacterium_maltaromaticum_A41_bc85__testmultiplegenomes.RAST.CDS.2267, Carnobacterium_maltaromaticum_A41_bc85__testmultiplegenomes.RAST.CDS.2266, Carnobacterium_maltaromaticum_A41_bc85__testmultiplegenomes.RAST.CDS.2516, Carnobacterium_maltaromaticum_A41_bc85__testmultiplegenomes.RAST.CDS.3715